Heme synthesis in Acinetobacter haemolyticus NIPH 261
Subsystem of AGORA 1.03 Acinetobacter haemolyticus NIPH 261, a genome-scale metabolic model of Acinetobacter haemolyticus NIPH 261. It holds 9 reactions and 8 genes.

- Fe2+ + Protoporphyrin -> 2 H+ + Protoheme in the cytosol. Ferrochelatase, Cytosol, encoded by g.31235.CDS.193.
- Farnesyl diphosphate + H2O + Protoheme -> Heme O + Diphosphate in the cytosol. Heme O synthase (EC 2.5.1.-), encoded by g.31235.CDS.2248.
- L-Glutamate 1-semialdehyde <-> 5-Amino-4-oxopentanoate in the cytosol. glutamate-1-semialdehyde aminotransferase (EC 5.4.3.8), encoded by g.31235.CDS.2579.
- 2 5-Amino-4-oxopentanoate -> 2 H2O + H+ + Porphobilinogen in the cytosol. Porphobilinogen Synthase (EC 4.2.1.24), encoded by g.31235.CDS.2988.
- H2O + 4 Porphobilinogen -> Hydroxymethylbilane + 4 Ammonium in the cytosol. Hydroxymethylbilane Synthase (EC 2.5.1.61, 4.3.1.8), encoded by g.31235.CDS.435.
- Hydroxymethylbilane -> H2O + Uroporphyrinogen III in the cytosol. Uroporphyrinogen-Iii Synthase (EC 4.2.1.75), encoded by g.31235.CDS.300.
- 4 H+ + Uroporphyrinogen III -> 4 CO2 + Coproporphyrinogen III in the cytosol. Uroporphyrinogen Decarboxylase (Uroporphyrinogen Iii) (EC 4.1.1.37), encoded by g.31235.CDS.2824.
- Coproporphyrinogen III + 2 H+ + O2 -> 2 CO2 + 2 H2O + Protoporphyrinogen IX in the cytosol. Coproporphyrinogen Oxidase (O2 Required) (EC 1.3.3.3), encoded by g.31235.CDS.672.
- UroporphyrinogenI + 4 H+ -> 4 CO2 + Coproporphyrinogen I in the cytosol. uroporphyrinogen decarboxylase (uroporphyrinogen I), encoded by g.31235.CDS.2824.

Genes: g.31235.CDS.672, g.31235.CDS.193, g.31235.CDS.2579, g.31235.CDS.2248, g.31235.CDS.435, g.31235.CDS.2988, g.31235.CDS.300, g.31235.CDS.2824